pyrimidine deoxyribonucleotides de novo biosynthesis II in an organism or community that the file does not name
Subsystem of bin_006 (David-Lee86/min-com-choc), a genome-scale metabolic model of an organism or community that the file does not name. It holds 7 reactions and 16 genes.

- formate + CTP + H+ -> dCTP + CO2 + H2O in the cytosol. RXN0-723, encoded by bin_006_contig63_135511_137646_-.
- H+ + H2O + dCTP -> ammonium + dUTP in the cytosol. dCTP aminohydrolase, encoded by bin_006_contig9_248487_248969_-.
- dUTP + H2O -> H+ + dUMP + diphosphate in the cytosol. nucleoside-triphosphate diphosphatase, encoded by (bin_006_contig45_22506_22817_-) or (bin_006_contig64_334867_335262_+) or (bin_006_contig44_78247_79077_+) or (bin_006_contig49_123670_124263_-) or (bin_006_contig33_317074_319035_-) or (bin_006_contig63_41284_41883_+) or (bin_006_contig47_11093_11827_-).
- a 5,10-methylenetetrahydrofolate + dUMP -> dTMP + a 7,8-dihydrofolate in the cytosol. 5,10-Methylenetetrahydrofolate:dUMP C-methyltransferase, encoded by (bin_006_contig10_3418_3810_-) or (bin_006_contig44_46026_46382_+) or (bin_006_contig62_5298_5504_-) or (bin_006_contig62_5465_5911_-) or (bin_006_contig44_46445_46819_+).
- ATP + dTMP -> ADP + dTDP in the cytosol. ATP:dTMP phosphotransferase, encoded by bin_006_contig33_464625_464978_+.
- ATP + dTDP -> ADP + dTTP in the cytosol. ATP:nucleoside-diphosphate phosphatransferase, encoded by bin_006_contig52_112434_112865_-.
- formate + UTP + H+ -> dUTP + CO2 + H2O in the cytosol. RXN0-724, encoded by bin_006_contig63_135511_137646_-.

Genes: bin_006_contig33_464625_464978_+, bin_006_contig63_135511_137646_-, bin_006_contig45_22506_22817_-, bin_006_contig64_334867_335262_+, bin_006_contig44_78247_79077_+, bin_006_contig49_123670_124263_-, bin_006_contig33_317074_319035_-, bin_006_contig63_41284_41883_+, bin_006_contig47_11093_11827_-, bin_006_contig9_248487_248969_-, bin_006_contig52_112434_112865_-, bin_006_contig10_3418_3810_-, bin_006_contig44_46026_46382_+, bin_006_contig62_5298_5504_-, bin_006_contig62_5465_5911_-, bin_006_contig44_46445_46819_+